Transport, nucleus in an organism or community that the file does not name
Subsystem of nanno_CCMP537_ori (svooss/iSO1949_N_oceanica-GEM), a genome-scale metabolic model of an organism or community that the file does not name. It holds 14 reactions and 1 gene.

1. 2-Dehydropantoate transport, nucleus (2DHPtn)
   2-Dehydropantoate [cytoplasm] <=> 2-Dehydropantoate [nucleus]

2. S-Adenosylhomocysteine transport, nucleus (AHCYStn)
   S-Adenosyl-L-homocysteine [cytoplasm] <=> S-Adenosyl-L-homocysteine [nucleus]

3. S-Adenosyl-L-methionine transport, nucleus (AMETtn)
   S-Adenosyl-L-methionine [cytoplasm] <=> S-Adenosyl-L-methionine [nucleus]

4. AMP transport, nucleus (AMPtn)
   AMP [cytoplasm] <=> AMP [nucleus]

5. adenosine 5'-phosphosulfate transport, nucleus (APStn)
   Adenosine 5'-phosphosulfate [cytoplasm] <=> Adenosine 5'-phosphosulfate [nucleus]

6. GMP transport, nucleus (GMPtn)
   GMP [cytoplasm] <=> GMP [nucleus] + H+ [nucleus]

7. hydrogen peroxide transport via diffusion, nucleus (H2O2tn)
   Hydrogen peroxide [cytoplasm] <=> Hydrogen peroxide [nucleus]

8. water transport via diffusion, nucleus (H2Otn)
   H2O [cytoplasm] <=> H2O [nucleus]

9. NAD transport, nucleus (NADtn)
   NAD+ [nucleus] => NAD+ [cytoplasm]

10. Ammonium transporter, nucleus (NH4tn)
   Ammonium [cytoplasm] <=> Ammonium [nucleus]

11. O2 transport (diffusion), nucleus (O2tnr)
   O2 [cytoplasm] <=> O2 [nucleus]

12. phosphate transport, nuclear (PItn)
   Phosphate [cytoplasm] <=> Phosphate [nucleus]
   Genes: evm.model.NODE_9973_length_179428_cov_24.782236.35

13. sulfate transport, nucleus (SO4tn)
   Sulfate [cytoplasm] <=> Sulfate [nucleus]

14. udp intracellular transport, nucleus (UDPtn)
   UDP [cytoplasm] <=> UDP [nucleus]